Organism: Rattus norvegicus
Category: Metabolite Pathway / Metabolic
Propagated by homology from SMP0023643

## Description
A triglyceride (TG, triacylglycerol, TAG, or triacylglyceride) is an ester derived from glycerol and three fatty acids. Triglycerides are the main constituents of body fat in humans and other animals, as well as vegetable fat. They are also present in the blood to enable the bidirectional transference of adipose fat and blood glucose from the liver, and are a major component of human skin oils. (Wikipedia) De novo biosynthesis of triglycerides is also known as the phosphatidic acid pathway, and it is mainly associated with the liver and adipose tissue. All membrane-localized enzymes are coloured dark green in the image. First, dihydroxyacetone phosphate (or glycerone phosphate) from glycolysis is used by the cytosolic enzyme glycerol-3-phosphate dehydrogenase [NAD(+)] to synthesize sn-glycerol 3-phosphate. Second, the mitochondrial outer membrane enzyme glycerol-3-phosphate acyltransferase esterifies an acyl-group to the sn-1 position of sn-glycerol 3-phosphate to form 1-acyl-sn-glycerol 3-phosphate (lysophosphatidic acid or LPA). The next three steps are localized to the endoplasmic reticulum membrane. The enzyme 1-acyl-sn-glycerol-3-phosphate acyltransferase converts LPA into phosphatidic acid (1,2-diacyl-sn-glycerol 3-phosphate) by esterifying an acyl-group to the sn-2 position of the glycerol backbone. Next, magnesium-dependent phosphatidate phosphatase catalyzes the conversion of phosphatidic acid into diacylglycerol. Last, the enzyme diacylglycerol O-acyltransferase synthesizes triacylglycerol from diacylglycerol and a fatty acyl-CoA.

## Proteins
Glycerol-3-phosphate dehydrogenase [NAD(+)], cytoplasmic (Gpd1, Q5I0F4)

## Metabolites
Adrenoyl-CoA; Arachidonyl-CoA; Coenzyme A; DG(22:1(13Z)/20:4(5Z,8Z,11Z,14Z)/0:0); Dihydroxyacetone phosphate; Erucoyl-CoA; Glycerol 3-phosphate; Hydrogen Ion; LysoPA(22:1(13Z)/0:0); NAD; NADH; PA(22:1(13Z)/20:4(5Z,8Z,11Z,14Z)); Phosphate; TG(22:1(13Z)/20:4(5Z,8Z,11Z,14Z)/22:4(7Z,10Z,13Z,16Z)); Water

## Reactions among these elements
1. Dihydroxyacetone phosphate + NADH => Glycerol 3-phosphate + NAD; catalysed by Glycerol-3-phosphate dehydrogenase [NAD(+)], cytoplasmic
2. Erucoyl-CoA + Glycerol 3-phosphate => Coenzyme A + LysoPA(22:1(13Z)/0:0); catalysed by Glycerol-3-phosphate acyltransferase (Gpat2)
3. LysoPA(22:1(13Z)/0:0) + Arachidonyl-CoA => Coenzyme A + PA(22:1(13Z)/20:4(5Z,8Z,11Z,14Z)); catalysed by 1-Acyl-sn-glycerol-3-phosphate acyltransferase
4. PA(22:1(13Z)/20:4(5Z,8Z,11Z,14Z)) + Water => DG(22:1(13Z)/20:4(5Z,8Z,11Z,14Z)/0:0) + Phosphate; catalysed by Phosphatidate phosphatase
5. DG(22:1(13Z)/20:4(5Z,8Z,11Z,14Z)/0:0) + Adrenoyl-CoA => TG(22:1(13Z)/20:4(5Z,8Z,11Z,14Z)/22:4(7Z,10Z,13Z,16Z)) + Coenzyme A; catalysed by Diacylglycerol O-acyltransferase

## References
PMID 15057822, PMID 22673903

Pathway: De Novo Triacylglycerol Biosynthesis TG(22:1(13Z)/20:4(5Z,8Z,11Z,14Z)/22:4(7Z,10Z,13Z,16Z)) (SMP0172458)